A KEGG organism pathway
Organism: Gluconobacter frateurii (Prokaryotes > Bacteria > Alphaproteobacteria > Gluconobacter)
The steps and any description are KEGG's general ones. This genome's genes are matched to them by orthology.

[Reaction sequence 1]
Step 1: beta-D-Glucose 6-phosphate => D-Glucono-1,5-lactone 6-phosphate. beta-D-Glucose 6-phosphate + NADP+ <=> D-Glucono-1,5-lactone 6-phosphate + NADPH + H+ (R02736, EC 1.1.1.363, 1.1.1.49). Catalysed by glucose-6-phosphate 1-dehydrogenase: zwf (MKW11_00770). Alternatively: beta-D-Glucose 6-phosphate + NAD+ <=> D-Glucono-1,5-lactone 6-phosphate + NADH + H+ (R10907, EC 1.1.1.363). Catalysed by glucose-6-phosphate 1-dehydrogenase: zwf.
Step 2: D-Glucono-1,5-lactone 6-phosphate => 6-Phospho-D-gluconate. D-Glucono-1,5-lactone 6-phosphate + H2O <=> 6-Phospho-D-gluconate (R02035, EC 3.1.1.31). Catalysed by 6-phosphogluconolactonase: pgl (MKW11_08770); 6-phosphogluconolactonase: MKW11_00220.
Step 3: 6-Phospho-D-gluconate => D-Ribulose 5-phosphate. 6-Phospho-D-gluconate + NADP+ <=> D-Ribulose 5-phosphate + CO2 + NADPH + H+ (R01528, EC 1.1.1.44). Catalysed by 6-phosphogluconate dehydrogenase: gnd (MKW11_08760). Alternatively: 6-Phospho-D-gluconate + NAD+ <=> D-Ribulose 5-phosphate + CO2 + NADH + H+ (R10221, EC 1.1.1.343). Catalysed by 6-phosphogluconate dehydrogenase: gnd.
Step 4: D-Ribulose 5-phosphate <=> D-Xylulose 5-phosphate (R01529, EC 5.1.3.1). Catalysed by ribulose-phosphate 3-epimerase: rpe (MKW11_03675).
Step 5: From the product of step 3: D-Ribulose 5-phosphate <=> D-Ribose 5-phosphate. D-Ribose 5-phosphate <=> D-Ribulose 5-phosphate (R01056, EC 5.3.1.6). Catalysed by ribose 5-phosphate isomerase A: rpiA (MKW11_08775).
Step 6: D-Ribose 5-phosphate + D-Xylulose 5-phosphate <=> Sedoheptulose 7-phosphate + D-Glyceraldehyde 3-phosphate. Sedoheptulose 7-phosphate + D-Glyceraldehyde 3-phosphate <=> D-Ribose 5-phosphate + D-Xylulose 5-phosphate (R01641, EC 2.2.1.1). Catalysed by transketolase: tkt (MKW11_08750).
Step 7: Sedoheptulose 7-phosphate + D-Glyceraldehyde 3-phosphate <=> D-Erythrose 4-phosphate + D-Fructose 6-phosphate (R08575, EC 2.2.1.2). Catalysed by transaldolase / glucose-6-phosphate isomerase: MKW11_08755.
Step 8: D-Erythrose 4-phosphate + D-Xylulose 5-phosphate <=> D-Fructose 6-phosphate + D-Glyceraldehyde 3-phosphate. D-Fructose 6-phosphate + D-Glyceraldehyde 3-phosphate <=> D-Erythrose 4-phosphate + D-Xylulose 5-phosphate (R01067, EC 2.2.1.1). Catalysed by transketolase: tkt.
Step 9: D-Fructose 6-phosphate <=> alpha-D-Glucose 6-phosphate. alpha-D-Glucose 6-phosphate <=> D-Fructose 6-phosphate (R13199, EC 5.3.1.9). Catalysed by transaldolase / glucose-6-phosphate isomerase: MKW11_08755.
Step 10: alpha-D-Glucose 6-phosphate <=> beta-D-Glucose 6-phosphate (R02739, EC 5.3.1.9). Catalysed by transaldolase / glucose-6-phosphate isomerase: MKW11_08755.

[Reaction sequence 2]
Step 1: Glycerone phosphate <=> D-Glyceraldehyde 3-phosphate. D-Glyceraldehyde 3-phosphate <=> Glycerone phosphate (R01015, EC 5.3.1.1). Catalysed by triosephosphate isomerase (TIM): tpiA (MKW11_14380).
Step 2: D-Glyceraldehyde 3-phosphate <=> 3-Phospho-D-glyceroyl phosphate. D-Glyceraldehyde 3-phosphate + Orthophosphate + NAD+ <=> 3-Phospho-D-glyceroyl phosphate + NADH + H+ (R01061, EC 1.2.1.12). Catalysed by glyceraldehyde 3-phosphate dehydrogenase (phosphorylating): gap (MKW11_03285), gap (MKW11_07440).
Step 3: 3-Phospho-D-glyceroyl phosphate <=> 3-Phospho-D-glycerate. ATP + 3-Phospho-D-glycerate <=> ADP + 3-Phospho-D-glyceroyl phosphate (R01512, EC 2.7.2.3). Catalysed by phosphoglycerate kinase: MKW11_03280.
Step 4: 3-Phospho-D-glycerate <=> 2-Phospho-D-glycerate. 2-Phospho-D-glycerate <=> 3-Phospho-D-glycerate (R01518, EC 5.4.2.12). Catalysed by 2,3-bisphosphoglycerate-independent phosphoglycerate mutase: gpmI (MKW11_01795).
Step 5: 2-Phospho-D-glycerate <=> Phosphoenolpyruvate. 2-Phospho-D-glycerate <=> Phosphoenolpyruvate + H2O (R00658, EC 4.2.1.11). Catalysed by enolase 1/2/3: eno (MKW11_14355).
Step 6: Phosphoenolpyruvate => Pyruvate. ATP + Pyruvate <=> ADP + Phosphoenolpyruvate (R00200, EC 2.7.1.40). Catalysed by pyruvate kinase: pyk (MKW11_14205).

[Reaction sequence 3]
Step 1: beta-D-Glucose 6-phosphate => D-Glucono-1,5-lactone 6-phosphate. Reaction R02736 (zwf), as in step 1 of reaction sequence 1.
Step 2: D-Glucono-1,5-lactone 6-phosphate => 6-Phospho-D-gluconate. Reaction R02035 (pgl, MKW11_00220), as in step 2 of reaction sequence 1.
Step 3: 6-Phospho-D-gluconate => 2-Dehydro-3-deoxy-6-phospho-D-gluconate. 6-Phospho-D-gluconate <=> 2-Dehydro-3-deoxy-6-phospho-D-gluconate + H2O (R02036, EC 4.2.1.12). Catalysed by phosphogluconate dehydratase: edd (MKW11_02305).
Step 4: 2-Dehydro-3-deoxy-6-phospho-D-gluconate <=> D-Glyceraldehyde 3-phosphate + Pyruvate (R05605, EC 4.1.2.14). Catalysed by 2-dehydro-3-deoxyphosphogluconate aldolase / (4S)-4-hydroxy-2-oxoglutarate aldolase: eda (MKW11_02300).

[Reaction sequence 4]
Step 1: Glycine + Lipoylprotein <=> [Protein]-S8-aminomethyldihydrolipoyllysine + CO2 (R03425, EC 1.4.4.2). Catalysed by glycine cleavage system P protein (glycine dehydrogenase): gcvP (MKW11_05890).
Step 2: [Protein]-S8-aminomethyldihydrolipoyllysine + Tetrahydrofolate <=> Dihydrolipoylprotein + 5,10-Methylenetetrahydrofolate + Ammonia (R04125, EC 2.1.2.10). Catalysed by glycine cleavage system T protein (aminomethyltransferase): gcvT (MKW11_05880).
Step 3: Dihydrolipoylprotein => Lipoylprotein. Dihydrolipoylprotein + NAD+ <=> Lipoylprotein + NADH + H+ (R03815, EC 1.8.1.4). Catalysed by dihydrolipoyl dehydrogenase: lpdA (MKW11_14425).
Step 4: From the substrate of step 2: Glycine + Tetrahydrofolate => Ammonia + 5,10-Methylenetetrahydrofolate. Glycine + Tetrahydrofolate + NAD+ <=> 5,10-Methylenetetrahydrofolate + Ammonia + CO2 + NADH + H+ (R01221, EC 1.4.1.27). Catalysed by glycine cleavage system P protein (glycine dehydrogenase): gcvP; dihydrolipoyl dehydrogenase: lpdA; glycine cleavage system T protein (aminomethyltransferase): gcvT; glycine cleavage system H protein: gcvH (MKW11_05885).

[Reaction sequence 5]
Step 1: 3-Phospho-D-glycerate => 3-Phosphonooxypyruvate. 3-Phospho-D-glycerate + NAD+ <=> 3-Phosphonooxypyruvate + NADH + H+ (R01513, EC 1.1.1.95). Catalysed by D-3-phosphoglycerate dehydrogenase / 2-oxoglutarate reductase: serA (MKW11_00365).
Step 2: 3-Phosphonooxypyruvate => O-Phospho-L-serine. O-Phospho-L-serine + 2-Oxoglutarate <=> 3-Phosphonooxypyruvate + L-Glutamate (R04173, EC 2.6.1.52). Catalysed by phosphoserine aminotransferase: MKW11_02870.
Step 3: O-Phospho-L-serine => L-Serine. O-Phospho-L-serine + H2O <=> L-Serine + Orthophosphate (R00582, EC 3.1.3.3). Catalysed by phosphoserine phosphatase: serB (MKW11_05830).

[Reaction sequence 6]
Step 1: Oxaloacetate + Acetyl-CoA <=> Citrate. Citrate + CoA <=> Acetyl-CoA + H2O + Oxaloacetate (R00351, EC 2.3.3.1). Catalysed by citrate synthase: MKW11_10350.
Step 2: Citrate => Isocitrate. Citrate <=> cis-Aconitate + H2O (R01325, EC 4.2.1.3). Catalysed by aconitate hydratase: acnA (MKW11_03515). Then: Isocitrate <=> cis-Aconitate + H2O (R01900, EC 4.2.1.3). Catalysed by aconitate hydratase: acnA. Alternatively: Citrate <=> Isocitrate (R01324, EC 4.2.1.3). Catalysed by aconitate hydratase: acnA.
Step 3: Isocitrate <=> 2-Oxoglutarate. Isocitrate + NAD+ <=> 2-Oxoglutarate + CO2 + NADH + H+ (R00709, EC 1.1.1.41). Catalysed by isocitrate dehydrogenase (NAD+): MKW11_03510.

[Reaction sequence 7]
Step 1: L-Serine => O-Acetyl-L-serine. L-Serine + Acetyl-CoA <=> O-Acetyl-L-serine + CoA (R00586, EC 2.3.1.30). Catalysed by serine O-acetyltransferase: cysE (MKW11_04040).
Step 2: O-Acetyl-L-serine + Hydrogen sulfide => L-Cysteine. O-Acetyl-L-serine + Hydrogen sulfide <=> L-Cysteine + Acetate (R00897, EC 2.5.1.47). Catalysed by cysteine synthase: cysK (MKW11_07080), MKW11_08235.

[Reaction sequence 8 (genes listed for only part of it)]
Step 1: CO2 + D-Ribulose 1,5-bisphosphate => 3-Phospho-D-glycerate. Reaction R00024. No gene is listed for this step.
Step 2: 3-Phospho-D-glycerate <=> 3-Phospho-D-glyceroyl phosphate. Reaction R01512 (MKW11_03280), as in step 3 of reaction sequence 2.
Step 3: 3-Phospho-D-glyceroyl phosphate <=> D-Glyceraldehyde 3-phosphate. Reaction R01061 (gap), as in step 2 of reaction sequence 2.
Step 4: D-Glyceraldehyde 3-phosphate <=> Glycerone phosphate. Reaction R01015 (tpiA), as in step 1 of reaction sequence 2.
Step 5: D-Glyceraldehyde 3-phosphate + Glycerone phosphate <=> D-Fructose 1,6-bisphosphate. D-Fructose 1,6-bisphosphate <=> Glycerone phosphate + D-Glyceraldehyde 3-phosphate (R01068, EC 4.1.2.13). Catalysed by fructose-bisphosphate aldolase, class I: MKW11_04645; fructose-bisphosphate aldolase, class II: fbaA (MKW11_04210).
Step 6: D-Fructose 1,6-bisphosphate => D-Fructose 6-phosphate. D-Fructose 1,6-bisphosphate + H2O <=> D-Fructose 6-phosphate + Orthophosphate (R00762, EC 3.1.3.11). Catalysed by fructose-1,6-bisphosphatase II / sedoheptulose-1,7-bisphosphatase: glpX (MKW11_07820).
Step 7: D-Fructose 6-phosphate + D-Glyceraldehyde 3-phosphate <=> D-Erythrose 4-phosphate + D-Xylulose 5-phosphate. Reaction R01067 (tkt), as in step 8 of reaction sequence 1.
Step 8: D-Erythrose 4-phosphate + Glycerone phosphate => Sedoheptulose 1,7-bisphosphate. Sedoheptulose 1,7-bisphosphate <=> Glycerone phosphate + D-Erythrose 4-phosphate (R01829, EC 4.1.2.13). Catalysed by fructose-bisphosphate aldolase, class I: MKW11_04645; fructose-bisphosphate aldolase, class II: fbaA.
Step 9: From the product of step 7: D-Erythrose 4-phosphate + D-Fructose 6-phosphate <=> Sedoheptulose 7-phosphate + D-Glyceraldehyde 3-phosphate. Reaction R08575 (MKW11_08755), as in step 7 of reaction sequence 1.
Step 10: From the product of step 8: Sedoheptulose 1,7-bisphosphate => Sedoheptulose 7-phosphate. Sedoheptulose 1,7-bisphosphate + H2O <=> Sedoheptulose 7-phosphate + Orthophosphate (R01845, EC 3.1.3.11, 3.1.3.37). Catalysed by fructose-1,6-bisphosphatase II / sedoheptulose-1,7-bisphosphatase: glpX.
Step 11: Sedoheptulose 7-phosphate + D-Glyceraldehyde 3-phosphate <=> D-Ribose 5-phosphate + D-Xylulose 5-phosphate. Reaction R01641 (tkt), as in step 6 of reaction sequence 1.
Step 12: D-Ribose 5-phosphate <=> D-Ribulose 5-phosphate. Reaction R01056 (rpiA), as in step 5 of reaction sequence 1.
Step 13: From the product of step 11: D-Xylulose 5-phosphate <=> D-Ribulose 5-phosphate. Reaction R01529 (rpe), as in step 4 of reaction sequence 1.
Step 14: D-Ribulose 5-phosphate => D-Ribulose 1,5-bisphosphate. Reaction R01523. No gene is listed for this step.

[Further reactions]
* Acetyl-CoA => Malonyl-CoA. ATP + Acetyl-CoA + HCO3- <=> ADP + Orthophosphate + Malonyl-CoA (R00742, EC 6.4.1.2). Catalysed by acetyl-CoA carboxylase, biotin carboxylase subunit: accC (MKW11_02340), accC (MKW11_03420); acetyl-CoA carboxylase carboxyl transferase subunit alpha: MKW11_08985; acetyl-CoA carboxylase carboxyl transferase subunit beta: accD (MKW11_06300).
* Fumarate <=> (S)-Malate. (S)-Malate <=> Fumarate + H2O (R01082, EC 4.2.1.2). Catalysed by fumarate hydratase, class II: MKW11_08445.
* Phosphoenolpyruvate => Oxaloacetate. Orthophosphate + Oxaloacetate <=> H2O + Phosphoenolpyruvate + CO2 (R00345, EC 4.1.1.31). Catalysed by phosphoenolpyruvate carboxylase: MKW11_00565.
* alpha-D-Glucose => alpha-D-Glucose 6-phosphate. ATP + alpha-D-Glucose <=> ADP + alpha-D-Glucose 6-phosphate (R01786, EC 2.7.1.2). Catalysed by glucokinase: glk (MKW11_15165).
* Hydrogen peroxide => Oxygen. 2 Hydrogen peroxide <=> Oxygen + 2 H2O (R00009, EC 1.11.1.6). Catalysed by catalase: MKW11_05795, MKW11_06135, MKW11_11920.
* Glycine => L-Serine. 5,10-Methylenetetrahydrofolate + Glycine + H2O <=> Tetrahydrofolate + L-Serine (R00945, EC 2.1.2.1). Catalysed by glycine hydroxymethyltransferase: MKW11_14520.
* D-Glycerate => 2-Phospho-D-glycerate. D-Glycerate + ATP <=> 2-Phospho-D-glycerate + ADP (R08572, EC 2.7.1.165). Catalysed by glycerate 2-kinase: MKW11_07395.
* Acetate => Acetyl-CoA. ATP + Acetate + CoA <=> AMP + Diphosphate + Acetyl-CoA (R00235, EC 6.2.1.1). Catalysed by acetyl-CoA synthetase: acs (MKW11_10880).
* 10-Formyltetrahydrofolate => 5,10-Methenyltetrahydrofolate. 5,10-Methenyltetrahydrofolate + H2O <=> 10-Formyltetrahydrofolate + H+ (R01655, EC 3.5.4.9). Catalysed by methylenetetrahydrofolate dehydrogenase (NADP+) / methenyltetrahydrofolate cyclohydrolase: folD (MKW11_04265), MKW11_13890, MKW11_13905.
* 5,10-Methenyltetrahydrofolate => 5,10-Methylenetetrahydrofolate. 5,10-Methylenetetrahydrofolate + NADP+ <=> 5,10-Methenyltetrahydrofolate + NADPH (R01220, EC 1.5.1.5). Catalysed by methylenetetrahydrofolate dehydrogenase (NADP+) / methenyltetrahydrofolate cyclohydrolase: folD, MKW11_13890, MKW11_13905.
* 5,10-Methylenetetrahydrofolate => 5-Methyltetrahydrofolate. 5-Methyltetrahydrofolate + NAD+ <=> 5,10-Methylenetetrahydrofolate + NADH + H+ (R07168, EC 1.5.1.54). Catalysed by methylenetetrahydrofolate reductase (NADH): metF (MKW11_07655), MKW11_13910.
* D-Ribose 5-phosphate <=> 5-Phospho-alpha-D-ribose 1-diphosphate. ATP + D-Ribose 5-phosphate <=> AMP + 5-Phospho-alpha-D-ribose 1-diphosphate (R01049, EC 2.7.6.1). Catalysed by ribose-phosphate pyrophosphokinase: MKW11_05180.
* (S)-Malate => Oxaloacetate. (S)-Malate + Quinone <=> Oxaloacetate + Hydroquinone (R00361, EC 1.1.5.4). Catalysed by malate dehydrogenase (quinone): mqo (MKW11_10810).
* (Z)-But-2-ene-1,2,3-tricarboxylate <=> (2S,3R)-3-Hydroxybutane-1,2,3-tricarboxylate. (2S,3R)-3-Hydroxybutane-1,2,3-tricarboxylate <=> (Z)-But-2-ene-1,2,3-tricarboxylate + H2O (R04425, EC 4.2.1.99). Catalysed by aconitate hydratase A / 2-methylisocitrate dehydratase: acnA.
* Pyruvate => Acetyl-CoA. Pyruvate + CoA + NAD+ <=> Acetyl-CoA + CO2 + NADH + H+ (R00209, EC 1.2.1.104). Catalysed by pyruvate dehydrogenase E1 component subunit alpha: pdhA (MKW11_14410); pyruvate dehydrogenase E1 component subunit beta: MKW11_14415; dihydrolipoyl dehydrogenase: lpdA; pyruvate dehydrogenase E2 component (dihydrolipoyllysine-residue acetyltransferase): MKW11_14420.
* 2-Oxoglutarate => Succinyl-CoA. 2-Oxoglutarate + CoA + NAD+ <=> Succinyl-CoA + CO2 + NADH + H+ (R08549, EC 1.2.1.105). Catalysed by 2-oxoglutarate dehydrogenase E1 component: MKW11_04780; dihydrolipoyl dehydrogenase: lpdA; 2-oxoglutarate dehydrogenase E2 component (dihydrolipoamide succinyltransferase): sucB (MKW11_05745).
* alpha-D-Glucose 6-phosphate <=> beta-D-Fructose 6-phosphate (R02740, EC 5.3.1.9). Catalysed by transaldolase / glucose-6-phosphate isomerase: MKW11_08755.
* L-Serine => Ammonia + Pyruvate. L-Serine <=> Pyruvate + Ammonia (R00220, EC 4.3.1.19). Catalysed by threonine dehydratase: MKW11_01765.
* D-Gluconic acid => 6-Phospho-D-gluconate. ATP + D-Gluconic acid <=> ADP + 6-Phospho-D-gluconate (R01737, EC 2.7.1.12). Catalysed by gluconokinase: MKW11_08780.
* Formaldehyde => Formate. S-Formylglutathione + H2O <=> Formate + Glutathione (R00527, EC 3.1.2.12). Catalysed by S-formylglutathione hydrolase: fghA (MKW11_10455).
* Formaldehyde => Formate. Formaldehyde + NAD+ + H2O <=> Formate + NADH + H+ (R00604, EC 1.2.1.46). Catalysed by glutathione-independent formaldehyde dehydrogenase: fdhA (MKW11_09315).
* Formaldehyde => Formate. S-(Hydroxymethyl)glutathione + NAD+ <=> S-Formylglutathione + NADH + H+ (R06983, EC 1.1.1.284). Catalysed by S-(hydroxymethyl)glutathione dehydrogenase / alcohol dehydrogenase: MKW11_10450.
* Links beta-D-Glucose and D-Glucono-1,5-lactone. beta-D-Glucose + NAD+ <=> D-Glucono-1,5-lactone + NADH + H+ (R01520, EC 1.1.1.47). Catalysed by glucose 1-dehydrogenase: MKW11_10435.
* D-Glucono-1,5-lactone => D-Gluconic acid. D-Glucono-1,5-lactone + H2O <=> D-Gluconic acid (R01519, EC 3.1.1.17). Catalysed by gluconolactonase: MKW11_03555, MKW11_03660.
* Links beta-D-Glucose and D-Glucono-1,5-lactone. beta-D-Glucose + NADP+ <=> D-Glucono-1,5-lactone + NADPH + H+ (R01521, EC 1.1.1.47). Catalysed by glucose 1-dehydrogenase: MKW11_10435.

This pathway is Carbon metabolism - Gluconobacter frateurii.
KEGG pathway gfa01200
Class: Pathway map

[Modules complete in this genome]
* Serine biosynthesis, glycerate-3P => serine (M00020)
* Cysteine biosynthesis, serine => cysteine (M00021)
* Citrate cycle, first carbon oxidation, oxaloacetate => 2-oxoglutarate (M00010)
* Glycolysis, core module involving three-carbon compounds (M00002)
* Pentose phosphate pathway (Pentose phosphate cycle) (M00004)
* PRPP biosynthesis, ribose-5P => PRPP (M00005)
* Pentose phosphate pathway, oxidative phase, glucose-6P => ribulose-5P (M00006)
* Pentose phosphate pathway, non-oxidative phase, fructose-6P => ribose-5P (M00007)
* Entner-Doudoroff pathway, glucose-6P => glyceraldehyde-3P + pyruvate (M00008)
* Glycine cleavage system (M00621)
* Pyruvate oxidation, pyruvate => acetyl-CoA (M00307)
